Arginine and proline metabolism in Escherichia coli STEC C165 02
Subsystem of AGORA2 Escherichia coli STEC C165 02, a genome-scale metabolic model of Escherichia coli STEC C165 02, version 2.01. It holds 34 reactions and 27 genes.

1. 5-deoxyadenosine nuclosidase
   5-Deoxyadenosine + H2O → 5-deoxyribose + Adenine  (cytosol)

2. Trans-aconitate methyltransferase, EC 2.1.1.144
   trans-Aconitate + S-Adenosyl-L-methionine → E-3-carboxy-2-pentenedioate 6-methyl ester + S-Adenosyl-L-homocysteine  (cytosol)
   Genes: BD21_RS10875
   MetaNetX MNXR441

3. acetylornithine transaminase, EC 2.6.1.11
   N(2)-acetyl-L-ornithine + 2-Oxoglutarate ⇌ 2-acetamido-5-oxopentanoate + L-glutamate  (cytosol)
   Genes: 754085.3.4781_7.peg
   MetaNetX MNXR30610

4. ornithine transacetylase, EC 2.3.1.35
   N(2)-acetyl-L-ornithine + L-glutamate ⇌ N-acetyl-L-glutamate(2-) + Ornithine  (cytosol)
   Genes: 754085.3.4780_17.peg
   MetaNetX MNXR32051

5. acetylglutamate kinase, EC 2.7.2.8
   N-acetyl-L-glutamate(2-) + ATP → N-acetyl-L-gamma-glutamyl phosphate(3-) + ADP  (cytosol)
   Genes: BD21_RS24870
   MetaNetX MNXR382

6. ornithine transaminase, EC 2.6.1.13
   2-Oxoglutarate + Ornithine → L-Glutamate 5-semialdehyde + L-glutamate  (cytosol)
   MetaNetX MNXR32050

7. Adenosylmethionine Decarboxylase, EC 4.1.1.50
   S-Adenosyl-L-methionine + H+ → S-Adenosylmethioninamine + CO2  (cytosol)
   Genes: BD21_RS03320
   Rhea 15984; KEGG R00178; MetaNetX MNXR95455

8. allophanate hydrolase, EC 3.5.1.54
   Allophanate + H2O + 3 H+ → 2 CO2 + 2 Ammonium  (cytosol)
   Genes: BD21_RS06175 and BD21_RS06180
   MetaNetX MNXR81667

9. amidase, EC 3.5.1.4
   4-Guanidinobutanamide + H2O → 4-Guanidinobutanoate + Ammonium  (cytosol)
   Genes: BD21_RS04000
   MetaNetX MNXR81677

10. amidase, EC 3.5.1.4
   H2O + 2-Phenylacetamide → Ammonium + phenylacetate  (cytosol)
   Genes: BD21_RS04000
   MetaNetX MNXR81678

11. amidase, EC 3.5.1.4
   Acetamide + H2O → Acetate + Ammonium  (cytosol)
   Genes: BD21_RS04000
   MetaNetX MNXR81680

12. amidase, EC 3.5.1.4
   Acrylamide + H2O → acrylate + Ammonium  (cytosol)
   Genes: BD21_RS04000
   MetaNetX MNXR81681

13. arginine decarboxylase, EC 4.1.1.19
   L-arginine + H+ → agmatinium(2+) + CO2  (cytosol)
   Genes: BD21_RS01225 or BD21_RS18750
   MetaNetX MNXR778

14. agmatinase, EC 3.5.3.11
   agmatinium(2+) + H2O → Putrescine + Urea  (cytosol)
   Genes: BD21_RS18745
   MetaNetX MNXR558

15. Putrescine Transaminase, EC 2.6.1.29
   2-Oxoglutarate + Putrescine → 4-Aminobutanal + L-glutamate  (cytosol)
   Genes: BD21_RS19780
   MetaNetX MNXR32288

16. Arginine succinyltransferase, EC 2.3.1.109
   L-arginine + Succinyl-CoA → CoA + H+ + N2-Succinyl-L-arginine  (cytosol)
   Genes: BD21_RS11875
   MetaNetX MNXR879

17. Succinylarginine dihydrolase, EC 2.6.1.69
   2 H2O + 2 H+ + N2-Succinyl-L-arginine → CO2 + 2 Ammonium + N2-Succinyl-L-ornithine  (cytosol)
   Genes: BD21_RS11865
   MetaNetX MNXR84149

18. Succinylornithine transaminase, EC 2.6.1.81
   2-Oxoglutarate + N2-Succinyl-L-ornithine → L-glutamate + N2-Succinyl-L-glutamate 5-semialdehyde  (cytosol)
   Genes: BD21_RS11880
   MetaNetX MNXR32423

19. Succinylglutamic semialdehyde dehydrogenase, EC 1.2.1.71
   H2O + NAD+ + N2-Succinyl-L-glutamate 5-semialdehyde → 2 H+ + NADH + N2-Succinyl-L-glutamate  (cytosol)
   Genes: BD21_RS11870
   MetaNetX MNXR4831

20. Succinylglutamate desuccinylase, EC 3.5.1.96
   H2O + N2-Succinyl-L-glutamate → L-glutamate + Succinate  (cytosol)
   Genes: BD21_RS11860
   MetaNetX MNXR32394

21. Carbamate kinase
   ATP + CO2 + Ammonium → ADP + Carbamoyl phosphate + 2 H+  (cytosol)
   Genes: BD21_RS04260 or BD21_RS05275

22. L-Erythro-4-Hydroxyglutamate:2-Oxoglutarate Aminotransferase, EC 2.6.1.1
   2-Oxoglutarate + erythro-4-hydroxy-L-glutamate(1-) → 4-hydroxy-2-oxoglutarate(2-) + L-glutamate  (cytosol)
   Genes: BD21_RS08060
   MetaNetX MNXR33771

23. 2-dehydro-3-deoxy-phosphogluconate aldolase, EC 4.1.2.14
   4-hydroxy-2-oxoglutarate(2-) ⇌ glyoxylate + Pyruvate  (cytosol)
   Genes: BD21_RS12445 and BD21_RS12445
   MetaNetX MNXR1487

24. gamma-glutamyl-gamma aminobutyric acid dehydrogenase, EC 1.2.1.-
   gamma-glutamyl-gamma-butyraldehyde + H2O + NADP+ ⇌ gamma-glutamyl-gamma aminobutyric acid + 2 H+ + NADPH  (cytosol)
   Genes: BD21_RS09940
   MetaNetX MNXR2598

25. Gamma-glutamyl-gamma aminobutyric acid dehydrogenase, NAD, EC 1.2.1.-
   gamma-glutamyl-gamma-butyraldehyde + H2O + NAD+ ⇌ gamma-glutamyl-gamma aminobutyric acid + 2 H+ + NADH  (cytosol)
   Genes: BD21_RS09940
   MetaNetX MNXR85589

26. methylthioadenosine nucleosidase, EC 3.2.2.16
   5-Methylthioadenosine + H2O → 5-Methylthio-D-ribose + Adenine  (cytosol)
   Genes: BD21_RS03530 and BD21_RS03530
   MetaNetX MNXR3638

27. L-ProlineNADP+ 5-oxidoreductase, EC 1.5.1.2
   NADP+ + L-proline ⇌ 1-Pyrroline-5-carboxylate + 2 H+ + NADPH  (cytosol)
   Genes: BD21_RS04565
   MetaNetX MNXR7299

28. L-ProlineNAD+ 5-Oxidoreductase, EC 1.5.1.2, 1.5.99.8
   NAD+ + L-proline → 1-Pyrroline-5-carboxylate + 2 H+ + NADH  (cytosol)
   Genes: BD21_RS04565
   Rhea 14108; KEGG R01248; MetaNetX MNXR102303

29. Proline Dehydrogenase, EC 1.5.-.-, 1.5.99.8
   FAD + L-proline → 1-Pyrroline-5-carboxylate + FADH2 + H+  (cytosol)
   Genes: BD21_RS08460
   KEGG R10507; MetaNetX MNXR103187

30. Proline dehydrogenase (trans-4-Hydroxy-L-proline), EC 1.5.99.8
   trans-4-hydroxy-L-proline + FAD ⇌ L-1-Pyrroline-3-hydroxy-5-carboxylate + FADH2 + H+  (cytosol)
   Genes: BD21_RS08460
   MetaNetX MNXR85051

31. Glutathionylspermidine amidase, EC 3.5.1.78
   Glutathionylspermidine + H2O → Reduced glutathione + Spermidine  (cytosol)
   Genes: BD21_RS19340
   MetaNetX MNXR2822

32. Glutathionylspermidine synthetase, EC 6.3.1.8
   ATP + Reduced glutathione + Spermidine → ADP + Glutathionylspermidine + H+ + phosphate  (cytosol)
   Genes: BD21_RS19340
   MetaNetX MNXR2823

33. Spermidine acetyltransferase, EC 2.3.1.57
   Acetyl-CoA + Spermidine → N(1)-acetylspermidinium(2+) + CoA + H+  (cytosol)
   Genes: BD21_RS11030
   MetaNetX MNXR104491

34. Spermidine acetyltransferase (N8), EC 2.3.1.57, 2.6.1.29
   Acetyl-CoA + Spermidine → CoA + H+ + N(8)-acetylspermidinium(2+)  (cytosol)
   Genes: BD21_RS11030
   MetaNetX MNXR104492

Genes: BD21_RS24870, BD21_RS10875, 754085.3.4781_7.peg, BD21_RS03320, BD21_RS18745, BD21_RS06175, BD21_RS06180, BD21_RS04000, BD21_RS01225, BD21_RS18750, BD21_RS11875, BD21_RS04260, BD21_RS05275, BD21_RS12445, BD21_RS08060, BD21_RS09940, BD21_RS19340, BD21_RS03530, 754085.3.4780_17.peg, BD21_RS04565, BD21_RS08460, BD21_RS19780, BD21_RS11865, BD21_RS11860, BD21_RS11870, BD21_RS11880, BD21_RS11030